Cyanoamino acid metabolism - Pseudomonas aeruginosa PA1
KEGG pathway paep00460
Organism: Pseudomonas aeruginosa PA1 (Prokaryotes > Bacteria > other Gammaproteobacteria > Pseudomonas)
The steps and any description are KEGG's general ones. This genome's genes are matched to them by orthology.
Class: Metabolism > Metabolism of other amino acids

[Reactions]
L-Asparagine => L-Aspartate. L-Asparagine + H2O <=> L-Aspartate + Ammonia (R00485, EC 3.5.1.1). Catalysed by L-asparaginase: PA1S_14355.
3-Cyano-L-alanine => gamma-Glutamyl-beta-cyanoalanine. 3-Cyano-L-alanine + L-Glutamate <=> gamma-Glutamyl-beta-cyanoalanine + H2O (R03970, EC 2.3.2.2). Catalysed by gamma-glutamyltranspeptidase / glutathione hydrolase: PA1S_00860, PA1S_01825, PA1S_19215.
3-Aminopropiononitrile => gamma-Glutamyl-beta-aminopropiononitrile. 3-Aminopropiononitrile + L-Glutamate <=> gamma-Glutamyl-beta-aminopropiononitrile + H2O (R03971, EC 2.3.2.2). Catalysed by gamma-glutamyltranspeptidase / glutathione hydrolase: PA1S_00860, PA1S_01825, PA1S_19215.
Dhurrin => (S)-4-Hydroxymandelonitrile. Dhurrin + H2O <=> (S)-4-Hydroxymandelonitrile + beta-D-Glucose (R10035, EC 3.2.1.21). Catalysed by beta-glucosidase: PA1S_17375.
Glycine <=> L-Serine. 5,10-Methylenetetrahydrofolate + Glycine + H2O <=> Tetrahydrofolate + L-Serine (R00945, EC 2.1.2.1). Catalysed by glycine hydroxymethyltransferase: glyA (PA1S_13390), glyA (PA1S_24945), glyA (PA1S_29255).
Glycine => Hydrogen cyanide. Glycine + 2 Acceptor <=> Hydrogen cyanide + CO2 + 2 Reduced acceptor (R05704, EC 1.4.99.5). Catalysed by hydrogen cyanide synthase HcnA: PA1S_14765; hydrogen cyanide synthase HcnB: PA1S_14760; hydrogen cyanide synthase HcnC: PA1S_14755.
Prunasin => Mandelonitrile. Prunasin + H2O <=> Mandelonitrile + D-Glucose (R02558, EC 3.2.1.21). Catalysed by beta-glucosidase: PA1S_17375.
Amygdalin => Prunasin. Prunasin + D-Glucose <=> Amygdalin + H2O (R02985, EC 3.2.1.21). Catalysed by beta-glucosidase: PA1S_17375.
Lotaustralin => (2R)-2-Hydroxy-2-methylbutanenitrile. Lotaustralin + H2O <=> (2R)-2-Hydroxy-2-methylbutanenitrile + beta-D-Glucose (R10039, EC 3.2.1.21). Catalysed by beta-glucosidase: PA1S_17375.
Linamarin => Acetone cyanohydrin. Linamarin + H2O <=> Acetone cyanohydrin + beta-D-Glucose (R10040, EC 3.2.1.21). Catalysed by beta-glucosidase: PA1S_17375.
